beta-Alanine metabolism in Lacticaseibacillus casei UW4
Subsystem of Lactobacillus casei UW4 (Tjmoutinho/Lactobacillus), a genome-scale metabolic model of Lacticaseibacillus casei UW4. It holds 3 reactions and 3 genes.
The model file names no subsystems; reactions are grouped by the subsystem or pathway that their identifiers have in BiGG, VMH, KEGG or MetaCyc, so a group may be only a fragment of its pathway.

1. N-Acetyl-beta-alanine amidohydrolase (rxn00658_c), EC 3.5.1.21
   H2O + N-Acetyl-beta-alanine <=> Acetate + beta-Alanine  (cytosol)
   Genes: 1051661_._3_._peg_._1800

2. 3-aminopropanal:NAD+ oxidoreductase (rxn00653_c), EC 1.2.1.-, 1.2.1.19, 1.2.1.3
   NADH + 2 H+ + beta-Alanine <=> H2O + NAD + 3-Aminopropanal  (cytosol)
   Genes: 1051661_._3_._peg_._2350

3. beta-alanyl-CoA ammonia-lyase (acryloyl-CoA-forming) (rxn02182_c), EC 4.3.1.6
   beta-Alanyl-CoA <=> NH3 + Acrylyl-CoA  (cytosol)
   Genes: 1051661_._3_._peg_._2679